# De Novo Triacylglycerol Biosynthesis TG(20:0/20:4(8Z,11Z,14Z,17Z)/20:2(11Z,14Z)) (SMP0159734)

Organism: Bos taurus
Category: Metabolite Pathway / Metabolic
Propagated by homology from SMP0033852

## Summary
A triglyceride (TG, triacylglycerol, TAG, or triacylglyceride) is an ester derived from glycerol and three fatty acids. Triglycerides are the main constituents of body fat in humans and other animals, as well as vegetable fat. They are also present in the blood to enable the bidirectional transference of adipose fat and blood glucose from the liver, and are a major component of human skin oils. (Wikipedia) De novo biosynthesis of triglycerides is also known as the phosphatidic acid pathway, and it is mainly associated with the liver and adipose tissue. All membrane-localized enzymes are coloured dark green in the image. First, dihydroxyacetone phosphate (or glycerone phosphate) from glycolysis is used by the cytosolic enzyme glycerol-3-phosphate dehydrogenase [NAD(+)] to synthesize sn-glycerol 3-phosphate. Second, the mitochondrial outer membrane enzyme glycerol-3-phosphate acyltransferase esterifies an acyl-group to the sn-1 position of sn-glycerol 3-phosphate to form 1-acyl-sn-glycerol 3-phosphate (lysophosphatidic acid or LPA). The next three steps are localized to the endoplasmic reticulum membrane. The enzyme 1-acyl-sn-glycerol-3-phosphate acyltransferase converts LPA into phosphatidic acid (1,2-diacyl-sn-glycerol 3-phosphate) by esterifying an acyl-group to the sn-2 position of the glycerol backbone. Next, magnesium-dependent phosphatidate phosphatase catalyzes the conversion of phosphatidic acid into diacylglycerol. Last, the enzyme diacylglycerol O-acyltransferase synthesizes triacylglycerol from diacylglycerol and a fatty acyl-CoA.

## Proteins
Glycerol-3-phosphate dehydrogenase [NAD(+)], cytoplasmic (GPD1, Q5EA88)

## Metabolites
Coenzyme A; DG(20:0/20:4(8Z,11Z,14Z,17Z)/0:0); Dihydroxyacetone phosphate; Eicosadienoyl-CoA; Eicosanoyl-CoA; Eicosatetraenoyl-CoA; Glycerol 3-phosphate; Hydrogen Ion; LysoPA(20:0/0:0); NAD; NADH; PA(20:0/20:4(8Z,11Z,14Z,17Z)); Phosphate; TG(20:0/20:4(8Z,11Z,14Z,17Z)/20:2(11Z,14Z)); Water

## Reactions among these elements
1. Dihydroxyacetone phosphate + NADH => Glycerol 3-phosphate + NAD; catalysed by Glycerol-3-phosphate dehydrogenase [NAD(+)], cytoplasmic (GPD1)
2. Eicosanoyl-CoA + Glycerol 3-phosphate => Coenzyme A + LysoPA(20:0/0:0); catalysed by Glycerol-3-phosphate acyltransferase (GNPAT)
3. LysoPA(20:0/0:0) + Eicosatetraenoyl-CoA => Coenzyme A + PA(20:0/20:4(8Z,11Z,14Z,17Z)); catalysed by 1-Acyl-sn-glycerol-3-phosphate acyltransferase (AGPAT1)
4. PA(20:0/20:4(8Z,11Z,14Z,17Z)) + Water => DG(20:0/20:4(8Z,11Z,14Z,17Z)/0:0) + Phosphate; catalysed by Phosphatidate phosphatase
5. DG(20:0/20:4(8Z,11Z,14Z,17Z)/0:0) + Eicosadienoyl-CoA => TG(20:0/20:4(8Z,11Z,14Z,17Z)/20:2(11Z,14Z)) + Coenzyme A; catalysed by Diacylglycerol O-acyltransferase

## References
PMID 16305752, PMID 16276094, PMID 11860120, PMID 19393038, PMID 11827942, PMID 12077321